One subsystem of Model Exported from COBRA Toolbox (hongzhonglu/yeast_GEM_multi_omics_analysis), a genome-scale metabolic model of Saccharomyces cerevisiae S288C: 13 reactions and 19 genes.

reaction | equation | compartment | EC | gene rule | PMID
phosphoglucomutase | D-glucose 6-phosphate <-> D-glucose 1-phosphate | cytoplasm | - | PGM2 or PGM1 | -
phosphopentomutase | alpha-D-ribose 1-phosphate(2-) <-> ribose-5-phosphate | cytoplasm | - | PGM1 or PGM2 or PRM15 | -
phosphoribosylpyrophosphate synthetase | ATP + ribose-5-phosphate -> AMP + H+ + PRPP | cytoplasm | - | (PRS1 and PRS2) or (PRS1 and PRS3) or (PRS1 and PRS4) or (PRS2 and PRS5) or (PRS4 and PRS5) | -
ribose-5-phosphate isomerase | D-ribulose 5-phosphate <-> ribose-5-phosphate | cytoplasm | - | RKI1 | -
transketolase 1 | D-xylulose 5-phosphate + ribose-5-phosphate <-> glyceraldehyde 3-phosphate + sedoheptulose 7-phosphate | cytoplasm | - | TKL2 or TKL1 | -
transaldolase | glyceraldehyde 3-phosphate + sedoheptulose 7-phosphate <-> D-erythrose 4-phosphate + D-fructose 6-phosphate | cytoplasm | - | NQM1 or TAL1 | -
transketolase 2 | D-erythrose 4-phosphate + D-xylulose 5-phosphate <-> D-fructose 6-phosphate + glyceraldehyde 3-phosphate | cytoplasm | - | TKL2 or TKL1 | -
D-Gluconate:NADP+ 5-oxidoreductase | H+ + NADPH + 5-dehydro-D-gluconate -> NADP(+) + D-gluconate | cytoplasm | - | - | -
glucose 6-phosphate dehydrogenase | D-glucose 6-phosphate + NADP(+) -> 6-O-phosphono-D-glucono-1,5-lactone + H+ + NADPH | cytoplasm | - | ZWF1 | -
6-phosphogluconolactonase | 6-O-phosphono-D-glucono-1,5-lactone + H2O -> 6-phospho-D-gluconate + H+ | cytoplasm | - | SOL4 or SOL3 | -
phosphogluconate dehydrogenase | 6-phospho-D-gluconate + NADP(+) -> carbon dioxide + D-ribulose 5-phosphate + NADPH | cytoplasm | - | GND2 or GND1 | -
ribulose 5-phosphate 3-epimerase | D-ribulose 5-phosphate <-> D-xylulose 5-phosphate | cytoplasm | - | RPE1 | -
6-phosphogluconate phosphatase | 6-phospho-D-gluconate + H2O -> phosphate + D-gluconate | cytoplasm | - | - | -

Subsystem: Pentose phosphate pathway